One subsystem of AGORA 1.03 Eikenella corrodens ATCC 23834, a genome-scale metabolic model of Eikenella corrodens ATCC 23834: 4 reactions and 3 genes.

1. Adenine Phosphoribosyltransferase, EC 2.4.2.7, 2.4.2.8
   Adenine + 5-Phospho-alpha-D-ribose 1-diphosphate -> AMP + Diphosphate  (cytosol)
   Genes: g.2194.peg.1194

2. Guanine Phosphoribosyltransferase, EC 2.4.2.22, 2.4.2.7, 2.4.2.8
   Guanine + 5-Phospho-alpha-D-ribose 1-diphosphate -> GMP + Diphosphate  (cytosol)
   Genes: g.2194.peg.609

3. Hypoxanthine Phosphoribosyltransferase (Hypoxanthine), EC 2.4.2.8
   Hypoxanthine + 5-Phospho-alpha-D-ribose 1-diphosphate -> IMP + Diphosphate  (cytosol)
   Genes: g.2194.peg.609

4. uracil phosphoribosyltransferase, EC 2.4.2.9
   5-Phospho-alpha-D-ribose 1-diphosphate + uracil -> Diphosphate + UMP  (cytosol)
   Genes: g.2194.peg.2220 and unknown gene

Subsystem: Nucleotide salvage pathway